Cysteine and methionine metabolism in Yarrowia lipolytica
Subsystem of v4.1.2 (Halion1/dFBA-Y.lipo), a genome-scale metabolic model of Yarrowia lipolytica. It holds 52 reactions and 35 genes.

- 5-(methylsulfanyl)-2,3-dioxopentyl phosphate + 3 H2O → 4-methylthio-2-oxobutanoate + formate + 6 H+ + phosphate in the cytoplasm. 2,3-diketo-5-methylthio-1-phosphopentane degradation reaction (EC 1.13.11.54, 3.1.3.77), encoded by YALI0D16797g and YALI0A14498g. PMID 14506228. Reaction included due to orthology with S. cerevisiae gene, added by getModelFromHomology
- (2S)-2-isopropyl-3-oxosuccinate + H+ → 4-methyl-2-oxopentanoate + CO2 in the cytoplasm. 2-oxo-4-methyl-3-carboxypentanoate decarboxylation (EC 2.6.1.42), encoded by YALI0F19910g. Reaction included due to orthology and bidirectional BLAST with S. cerevisiae gene, added by getModelFromHomology
- 2-oxoglutarate + L-leucine ⇌ 4-methyl-2-oxopentanoate + L-glutamate in the cytoplasm. leucine transaminase (EC 2.6.1.42), encoded by YALI0F19910g. PMID 9748245. Reaction included due to orthology and bidirectional BLAST with S. cerevisiae gene, added by getModelFromHomology
- 2-oxoadipic acid + L-glutamate ⇌ 2-oxoglutarate + L-2-aminoadipate in the cytoplasm. 2-aminoadipate transaminase (EC 2.6.1.39, 2.6.1.57, 2.6.1.7), encoded by YALI0E08360g or YALI0E20977g or YALI0E28787g. PMID 10714900, 19342587. Reaction included due to orthology and bidirectional BLAST with S. cerevisiae gene, added by getModelFromHomology
- 2-oxoglutarate + L-aspartate ⇌ L-glutamate + oxaloacetate in the cytoplasm. aspartate transaminase (EC 2.6.1.1), encoded by YALI0B02178g or YALI0F29337g. PMID 1859361. Reaction included due to bidirectional BLAST with S. cerevisiae gene, added by getModelFromHomology
- ATP + L-cysteine + L-glutamate → ADP + H+ + L-gamma-glutamyl-L-cysteine + phosphate in the cytoplasm. gamma-glutamylcysteine synthetase (EC 6.3.2.2), encoded by YALI0E30129g. Reaction included due to orthology and bidirectional BLAST with S. cerevisiae gene, added by getModelFromHomology
- ATP + L-gamma-glutamyl-L-cysteine + L-glycine → ADP + glutathione + H+ + phosphate in the cytoplasm. glutathione synthetase (EC 6.3.2.3), encoded by YALI0C17831g. Reaction included due to orthology and bidirectional BLAST with S. cerevisiae gene, added by getModelFromHomology
- 2-oxoglutarate + L-isoleucine ⇌ (S)-3-methyl-2-oxopentanoate + L-glutamate in the cytoplasm. isoleucine transaminase (EC 2.6.1.42), encoded by YALI0F19910g. PMID 8798704. Reaction included due to orthology and bidirectional BLAST with S. cerevisiae gene, added by getModelFromHomology
- 2-oxoglutarate + L-phenylalanine ⇌ keto-phenylpyruvate + L-glutamate in the cytoplasm. phenylalanine transaminase (EC 2.6.1.39, 2.6.1.57), encoded by YALI0E20977g. PMID 9491082, 9491083. Reaction included due to orthology and bidirectional BLAST with S. cerevisiae gene, added by getModelFromHomology
- 3-(4-hydroxyphenyl)pyruvate + L-glutamate ⇌ 2-oxoglutarate + L-tyrosine in the cytoplasm. tyrosine transaminase (EC 2.6.1.39, 2.6.1.57), encoded by YALI0E20977g. PMID 9491082, 9491083. Reaction included due to orthology and bidirectional BLAST with S. cerevisiae gene, added by getModelFromHomology
- 2-oxoglutarate + erythro-4-hydroxy-L-glutamic acid → L-glutamate + 4-hydroxy-2-oxoglutarate in the cytoplasm. L-erythro-4-hydroxyglutamate:2-oxoglutarate aminotransferase (EC 2.6.1.1), encoded by YALI0B02178g or YALI0F29337g. Reaction included due to bidirectional BLAST with S. cerevisiae gene, added by getModelFromHomology
- 2-oxoglutarate + L-valine ⇌ 3-methyl-2-oxobutanoate + L-glutamate in the cytoplasm. valine transaminase (EC 2.6.1.42), encoded by YALI0F19910g. PMID 9748245. Reaction included due to orthology and bidirectional BLAST with S. cerevisiae gene, added by getModelFromHomology
- 2-oxoglutarate + L-tryptophan → indole-3-pyruvate + L-glutamate in the cytoplasm. tryptophan transaminase (EC 2.6.1.39, 2.6.1.57), encoded by YALI0E20977g. PMID 9491082, 9491083. Reaction included due to orthology and bidirectional BLAST with S. cerevisiae gene, added by getModelFromHomology
- (S)-malate + NAD ⇌ H+ + NADH + oxaloacetate in the cytoplasm. malate dehydrogenase, cytoplasmic (EC 1.1.1.37), encoded by YALI0E14190g. PMID 11914276. Reaction included due to bidirectional BLAST with S. cerevisiae gene, added by getModelFromHomology
- (2S)-2-isopropyl-3-oxosuccinate + H+ → 4-methyl-2-oxopentanoate + CO2 in the mitochondrion. 2-oxo-4-methyl-3-carboxypentanoate decarboxylation (EC 2.6.1.42), encoded by YALI0D01265g. Reaction included due to orthology and bidirectional BLAST with S. cerevisiae gene, added by getModelFromHomology
- 2-oxoglutarate + L-leucine ⇌ 4-methyl-2-oxopentanoate + L-glutamate in the mitochondrion. leucine transaminase (EC 2.6.1.42), encoded by YALI0D01265g. PMID 8798704. Reaction included due to orthology and bidirectional BLAST with S. cerevisiae gene, added by getModelFromHomology
- L-glutamate + oxaloacetate → 2-oxoglutarate + L-aspartate in the mitochondrion. aspartate transaminase (EC 2.6.1.1), encoded by YALI0B02178g or YALI0F29337g. PMID 1482685. Reaction included due to orthology with S. cerevisiae gene
- 2-oxoglutarate + L-isoleucine ⇌ (S)-3-methyl-2-oxopentanoate + L-glutamate in the mitochondrion. isoleucine transaminase (EC 2.6.1.42), encoded by YALI0D01265g. PMID 8798704. Reaction included due to orthology and bidirectional BLAST with S. cerevisiae gene, added by getModelFromHomology
- 2-oxoglutarate + L-valine ⇌ 3-methyl-2-oxobutanoate + L-glutamate in the mitochondrion. valine transaminase, mitochondiral (EC 2.6.1.42), encoded by YALI0D01265g. PMID 9748245. Reaction included due to orthology and bidirectional BLAST with S. cerevisiae gene, added by getModelFromHomology
- 2-oxoglutarate + erythro-4-hydroxy-L-glutamic acid → L-glutamate + 4-hydroxy-2-oxoglutarate in the mitochondrion. L-erythro-4-hydroxyglutamate:2-oxoglutarate aminotransferase (EC 2.6.1.1), encoded by YALI0B02178g or YALI0F29337g. Reaction included due to orthology with S. cerevisiae gene
- ATP + L-aspartate → 4-phospho-L-aspartate + ADP in the cytoplasm. aspartate kinase (EC 2.7.2.4), encoded by YALI0D11704g. PMID 9315655. Reaction included due to orthology and bidirectional BLAST with S. cerevisiae gene, added by getModelFromHomology
- 4-phospho-L-aspartate + H+ + NADPH → L-aspartate 4-semialdehyde + NADP(+) + phosphate in the cytoplasm. aspartate-semialdehyde dehydrogenase (EC 1.2.1.11), encoded by YALI0D13596g. PMID 2570346. Reaction included due to orthology and bidirectional BLAST with S. cerevisiae gene, added by getModelFromHomology
- H+ + L-aspartate 4-semialdehyde + NADH → L-homoserine + NAD in the cytoplasm. homoserine dehydrogenase (NADH) (EC 1.1.1.3), encoded by YALI0D01089g. PMID 8500624, 11341914. Reaction included due to orthology and bidirectional BLAST with S. cerevisiae gene, added by getModelFromHomology
- acetyl-CoA + L-homoserine → CoA + O-acetyl-L-homoserine in the cytoplasm. homoserine O-trans-acetylase (EC 2.3.1.31), encoded by YALI0E00836g. PMID 16232856. Reaction included due to orthology and bidirectional BLAST with S. cerevisiae gene, added by getModelFromHomology
- L-cysteine + O-acetyl-L-homoserine → acetate + H+ + L-cystathionine in the cytoplasm. cystathionine gamma-synthase (EC 2.5.1.48), encoded by YALI0D17402g. PMID 10821189. Reaction included due to orthology and bidirectional BLAST with S. cerevisiae gene, added by getModelFromHomology
- H2O + L-cystathionine → ammonium + L-homocysteine + pyruvate in the cytoplasm. cystathionine b-lyase (EC 4.4.1.8), encoded by YALI0D00605g. PMID 10922376. Reaction included due to orthology and bidirectional BLAST with S. cerevisiae gene, added by getModelFromHomology
- 5-methyltetrahydropteroyltri-L-glutamic acid + L-homocysteine → L-methionine + tetrahydropteroyltri-L-glutamic acid in the cytoplasm. 5-methyltetrahydropteroyltriglutamate-homocysteine S-methyltransferase (EC 2.1.1.14), encoded by YALI0E12683g. PMID 3542720. Reaction included due to orthology and bidirectional BLAST with S. cerevisiae gene, added by getModelFromHomology
- ATP + H2O + L-methionine → diphosphate + phosphate + S-adenosyl-L-methionine in the cytoplasm. methionine adenosyltransferase (EC 2.5.1.6), encoded by YALI0B14509g. PMID 194884. Reaction included due to orthology and bidirectional BLAST with S. cerevisiae gene, added by getModelFromHomology
- H+ + S-adenosyl-L-methionine → CO2 + S-adenosylmethioninamine in the cytoplasm. adenosylmethionine decarboxylase (EC 4.1.1.50), encoded by YALI0E20361g. PMID 3087344. Reaction included due to orthology with S. cerevisiae gene, added by getModelFromHomology
- putrescine + S-adenosylmethioninamine → 5'-S-methyl-5'-thioadenosine + H+ + spermidine in the cytoplasm. spermidine synthase (EC 2.5.1.16), encoded by YALI0E04763g or YALI0E33143g.
- 5'-S-methyl-5'-thioadenosine + phosphate → adenine + S-methyl-5-thio-alpha-D-ribose 1-phosphate in the cytoplasm. 5'-methylthioadenosine phosphorylase (EC 2.4.2.28), encoded by YALI0B13420g. PMID 14506228. Reaction included due to orthology and bidirectional BLAST with S. cerevisiae gene, added by getModelFromHomology
- S-adenosylmethioninamine + spermidine → 5'-S-methyl-5'-thioadenosine + H+ + spermine in the cytoplasm. spermine synthase (EC 2.5.1.22), encoded by YALI0E04763g or YALI0E33143g.
- L-homocysteine + S-adenosyl-L-methionine → H+ + L-methionine + S-adenosyl-L-homocysteine in the cytoplasm. homocysteine S-methyltransferase (EC 2.1.1.10), encoded by YALI0F25641g. PMID 11013242. Reaction included due to orthology with S. cerevisiae gene, added by getModelFromHomology
- H2O + S-adenosyl-L-homocysteine → adenosine + L-homocysteine in the cytoplasm. adenosylhomocysteinase (EC 3.3.1.1), encoded by YALI0F11759g. PMID 15556636. Reaction included due to orthology and bidirectional BLAST with S. cerevisiae gene, added by getModelFromHomology
- L-homocysteine + L-serine → H2O + L-cystathionine in the cytoplasm. cystathionine beta-synthase (EC 4.2.1.22), encoded by YALI0E09108g. PMID 10766767. Reaction included due to orthology and bidirectional BLAST with S. cerevisiae gene, added by getModelFromHomology
- H2O + L-cystathionine → 2-oxobutanoate + ammonium + L-cysteine in the cytoplasm. cystathionine g-lyase (EC 4.4.1.1), encoded by YALI0D00605g or YALI0F05874g. PMID 1577698.
- L-cysteine + O-succinyl-L-homoserine ⇌ H+ + L-cystathionine + succinate in the cytoplasm. O-succinylhomoserine lyase (L-cysteine) (EC 4.4.1.1), encoded by YALI0D00605g or YALI0F05874g. PMID 8511969.
- 5-methyltetrahydrofolate + L-homocysteine → H+ + L-methionine + THF in the cytoplasm. methionine synthase (EC 2.1.1.14), encoded by YALI0E12683g. PMID 16083849. Reaction included due to orthology and bidirectional BLAST with S. cerevisiae gene, added by getModelFromHomology
- methanethiol + O-acetyl-L-homoserine → acetate + H+ + L-methionine in the cytoplasm. O-acetylhomoserine (thiol)-lyase (EC 2.5.1.47, 2.5.1.49), encoded by YALI0D25168g. PMID 15042590. Reaction included due to orthology and bidirectional BLAST with S. cerevisiae gene, added by getModelFromHomology
- hydrogen sulfide + O-acetyl-L-homoserine → acetate + H+ + L-homocysteine in the cytoplasm. O-acetylhomoserine (thiol)-lyase (EC 2.5.1.47, 2.5.1.49), encoded by YALI0D25168g. PMID 15042590. Reaction included due to orthology and bidirectional BLAST with S. cerevisiae gene, added by getModelFromHomology
- H+ + L-aspartate 4-semialdehyde + NADPH → L-homoserine + NADP(+) in the cytoplasm. homoserine dehydrogenase (NADP) (EC 1.1.1.3), encoded by YALI0D01089g. PMID 8500624. Reaction included due to orthology and bidirectional BLAST with S. cerevisiae gene, added by getModelFromHomology
- hydrogen sulfide + O-acetyl-L-serine → acetate + H+ + L-cysteine in the cytoplasm. cysteine synthase (EC 2.5.1.47, 2.5.1.49), encoded by YALI0D25168g. PMID 21623372, 7765825. Reaction included due to orthology and bidirectional BLAST with S. cerevisiae gene, added by getModelFromHomology
- L-serine → ammonium + pyruvate in the cytoplasm. L-serine deaminase (EC 4.3.1.17, 4.3.1.19), encoded by YALI0E10307g. PMID 2194168. Reaction included due to bidirectional BLAST with S. cerevisiae gene, added by getModelFromHomology
- L-threonine → 2-oxobutanoate + ammonium in the cytoplasm. L-threonine deaminase (EC 4.3.1.17, 4.3.1.19), encoded by YALI0E10307g. PMID 1628804. Reaction included due to bidirectional BLAST with S. cerevisiae gene, added by getModelFromHomology
- (S)-malate + NAD ⇌ H+ + NADH + oxaloacetate in the mitochondrion. malate dehydrogenase (EC 1.1.1.37), encoded by YALI0D16753g or YALI0E14190g. PMID 9175438.
- (S)-malate + NAD ⇌ H+ + NADH + oxaloacetate in the peroxisome. malate dehydrogenase, peroxisomal (EC 1.1.1.37), encoded by YALI0D16753g or YALI0E14190g. PMID 9175438. Reaction included due to bidirectional BLAST with S. cerevisiae gene, added by getModelFromHomology
- 2-oxoglutarate + L-aspartate ⇌ L-glutamate + oxaloacetate in the peroxisome. aspartate transaminase (EC 2.6.1.1), encoded by YALI0B02178g or YALI0F29337g. PMID 9288922. Reaction included due to bidirectional BLAST with S. cerevisiae gene, added by getModelFromHomology
- 3-(4-hydroxyphenyl)pyruvate + L-glutamate → 2-oxoglutarate + L-tyrosine in the peroxisome. tyrosine transaminase (EC 2.6.1.1), encoded by YALI0B02178g or YALI0F29337g. Reaction included due to bidirectional BLAST with S. cerevisiae gene, added by getModelFromHomology
- 2-oxoglutarate + erythro-4-hydroxy-L-glutamic acid → 4-hydroxy-2-oxoglutarate + L-glutamate in the peroxisome. L-erythro-4-hydroxyglutamate:2-oxoglutarate aminotransferase (EC 2.6.1.1), encoded by YALI0B02178g or YALI0F29337g. Reaction included due to bidirectional BLAST with S. cerevisiae gene, added by getModelFromHomology
- nicotinamide ribose + phosphate → alpha-D-ribose 1-phosphate + H+ + nicotinamide in the cytoplasm. purine-nucleoside phosphorylase (EC 2.4.2.1, 2.4.2.28, 3.2.2.3), encoded by YALI0F03597g and YALI0B13420g and YALI0F30129g. PMID 17482543. Reaction included due to orthology and bidirectional BLAST with S. cerevisiae gene, added by getModelFromHomology
- O-succinyl-L-homoserine → 2-oxobutanoate + ammonium + succinate in the cytoplasm. O-succinylhomoserine lyase (elimination) (EC 2.5.1.48), encoded by YALI0C22088g or YALI0D17402g. Reaction curated by previous model reconstruction (iNL895, iYL619_PCP, etc.)
- L-serine → H2O + dehydroalanine in the cytoplasm. L-Serine hydro-lyase (EC 4.3.1.17), encoded by YALI0E10307g or YALI0B16214g. Reaction included from KEGG